A KEGG organism pathway
Organism: Mycobacterium tuberculosis 7199-99 (Prokaryotes > Bacteria > Actinomycetota > Mycobacterium)
Genes are placed on KEGG's reference pathway by orthology. The organism may not use every step.
Only part of this genome's gene assignments is listed here.

Genes
MT7199_2139: proteasome (alpha subunit) PrcA [K03432; EC 3.4.25.1]
MT7199_2140: proteasome (beta subunit) PrcB [K03433; EC 3.4.25.1]
mpa (MT7199_2145): proteasome-associated ATPase [K13527]

Name of this pathway: Proteasome - Mycobacterium tuberculosis 7199-99
KEGG pathway mtub03050
Class: Genetic Information Processing > Folding, sorting and degradation
